ecModel (SysBioChalmers/EnzymeConstrained_humanModels): Formation and hydrolysis of cholesterol esters (part 1 of 2)
Organism: Homo sapiens
298 reactions and 3 genes.

reaction | equation | compartment | EC | gene rule | PMID
HMR_3537 | cholesterol-ester pool => 0.0001 cholesterol-ester-10,13,16,19-docosa + 0.0001 cholesterol-ester-10,13,16-docosa + 0.0001 cholesterol-ester-10-hepta + 0.0001 cholesterol-ester-11,14,17-eico + 0.0001 cholesterol-ester-11,14-eicosa + 0.0001 cholesterol-ester-11-docose + 0.0001 cholesterol-ester-11-eico + 0.0001 cholesterol-ester-12,15,18,21-tetracosa + 0.0001 cholesterol-ester-13,16,19-doco + 0.0001 cholesterol-ester-13,16-docosa + 0.0001 cholesterol-ester-13-docose + 0.0001 cholesterol-ester-13-eicose + 0.0001 cholesterol-ester-13-octade + 0.0001 cholesterol-ester-15-tetra + 0.0041 cholesterol-ester-4,7,10,13,16,19-doco + 0.0001 cholesterol-ester-4,7,10,13,16-docosa + 0.0071 cholesterol-ester-5,8,11,14,17-eico + 0.0001 cholesterol-ester-5,8,11-eico + 0.0001 cholesterol-ester-5-tetra + 0.0001 cholesterol-ester-6,9,12,15,18,21-tetra + 0.0001 cholesterol-ester-6,9,12,15,18-tetraco + 0.0001 cholesterol-ester-6,9,12,15-octa + 0.0001 cholesterol-ester-6,9-octa + 0.0001 cholesterol-ester-7,10,13,16,19-docosa + 0.0001 cholesterol-ester-7,10,13,16-docosa + 0.0406 cholesterol-ester-7-hexa + 0.0001 cholesterol-ester-7-octade + 0.0001 cholesterol-ester-7-tetrade + 0.0001 cholesterol-ester-8,11,14,17-eico + 0.0001 cholesterol-ester-8,11-eico + 0.0001 cholesterol-ester-9,12,15,18,21-tetra + 0.0001 cholesterol-ester-9,12,15,18-tetraco + 0.0001 cholesterol-ester-9-eicose + 0.0001 cholesterol-ester-9-heptade + 0.0001 cholesterol-ester-9-octa + 0.0001 cholesterol-ester-9-tetrade + 0.0518 cholesterol-ester-arach + 0.0001 cholesterol-ester-cis-vac + 0.005 cholesterol-ester-dihomo-gamma + 0.0001 cholesterol-ester-docosa + 0.0001 cholesterol-ester-eico + 0.0001 cholesterol-ester-gamma-lin + 0.0001 cholesterol-ester-heneico + 0.0001 cholesterol-ester-hepta + 0.0001 cholesterol-ester-hexacosa + 0.0001 cholesterol-ester-hexecose + 0.0001 cholesterol-ester-laur + 0.5254 cholesterol-ester-lin + 0.0061 cholesterol-ester-linolen + 0.0081 cholesterol-ester-myrist + 0.0001 cholesterol-ester-nanode + 0.1958 cholesterol-ester-ol + 0.138 cholesterol-ester-palm + 0.0001 cholesterol-ester-palmn + 0.0001 cholesterol-ester-penta + 0.0132 cholesterol-ester-stea + 0.0001 cholesterol-ester-tetraco + 0.0001 cholesterol-ester-trico + 0.0001 cholesterol-ester-tridec | lysosome | - | - | -
(No1) | cholesterol-ester-10,13,16,19-docosa [lysosome] + H2O [lysosome] + 6.7022e-07 prot_P38571 [extracellular] => 10,13,16,19-docosatetraenoic acid [lysosome] + cholesterol [lysosome] + H+ [lysosome] | several | - | LIPA | -
(No1) | cholesterol-ester-10,13,16-docosa [lysosome] + H2O [lysosome] + 6.7022e-07 prot_P38571 [extracellular] => 10,13,16-docosatriynoic acid [lysosome] + cholesterol [lysosome] + H+ [lysosome] | several | - | LIPA | -
(No1) | cholesterol-ester-10-hepta [lysosome] + H2O [lysosome] + 6.7022e-07 prot_P38571 [extracellular] => (10Z)-heptadecenoic acid [lysosome] + cholesterol [lysosome] + H+ [lysosome] | several | - | LIPA | -
(No1) | cholesterol-ester-11,14,17-eico [lysosome] + H2O [lysosome] + 6.7022e-07 prot_P38571 [extracellular] => (11Z,14Z,17Z)-eicosatrienoic acid [lysosome] + cholesterol [lysosome] + H+ [lysosome] | several | - | LIPA | -
(No1) | cholesterol-ester-11,14-eicosa [lysosome] + H2O [lysosome] + 6.7022e-07 prot_P38571 [extracellular] => (11Z,14Z)-eicosadienoic acid [lysosome] + cholesterol [lysosome] + H+ [lysosome] | several | - | LIPA | -
(No1) | cholesterol-ester-11-docose [lysosome] + H2O [lysosome] + 6.7022e-07 prot_P38571 [extracellular] => cholesterol [lysosome] + cis-cetoleic acid [lysosome] + H+ [lysosome] | several | - | LIPA | -
(No1) | cholesterol-ester-11-eico [lysosome] + H2O [lysosome] + 6.7022e-07 prot_P38571 [extracellular] => cholesterol [lysosome] + cis-gondoic acid [lysosome] | several | - | LIPA | -
(No1) | cholesterol-ester-12,15,18,21-tetracosa [lysosome] + H2O [lysosome] + 6.7022e-07 prot_P38571 [extracellular] => 12,15,18,21-tetracosatetraenoic acid [lysosome] + cholesterol [lysosome] + H+ [lysosome] | several | - | LIPA | -
(No1) | cholesterol-ester-13,16,19-doco [lysosome] + H2O [lysosome] + 6.7022e-07 prot_P38571 [extracellular] => 13,16,19-docosatrienoic acid [lysosome] + cholesterol [lysosome] + H+ [lysosome] | several | - | LIPA | -
(No1) | cholesterol-ester-13,16-docosa [lysosome] + H2O [lysosome] + 6.7022e-07 prot_P38571 [extracellular] => (13Z,16Z)-docosadienoic acid [lysosome] + cholesterol [lysosome] + H+ [lysosome] | several | - | LIPA | -
(No1) | cholesterol-ester-13-docose [lysosome] + H2O [lysosome] + 6.7022e-07 prot_P38571 [extracellular] => cholesterol [lysosome] + cis-erucic acid [lysosome] + H+ [lysosome] | several | - | LIPA | -
(No1) | cholesterol-ester-13-eicose [lysosome] + H2O [lysosome] + 6.7022e-07 prot_P38571 [extracellular] => (13Z)-eicosenoic acid [lysosome] + cholesterol [lysosome] + H+ [lysosome] | several | - | LIPA | -
(No1) | cholesterol-ester-13-octade [lysosome] + H2O [lysosome] + 6.7022e-07 prot_P38571 [extracellular] => (13Z)-octadecenoic acid [lysosome] + cholesterol [lysosome] + H+ [lysosome] | several | - | LIPA | -
(No1) | cholesterol-ester-15-tetra [lysosome] + H2O [lysosome] + 6.7022e-07 prot_P38571 [extracellular] => cholesterol [lysosome] + H+ [lysosome] + nervonic acid [lysosome] | several | - | LIPA | -
(No1) | cholesterol-ester-4,7,10,13,16,19-doco [lysosome] + H2O [lysosome] + 6.7022e-07 prot_P38571 [extracellular] => cholesterol [lysosome] + DHA [lysosome] + H+ [lysosome] | several | - | LIPA | -
(No1) | cholesterol-ester-4,7,10,13,16-docosa [lysosome] + H2O [lysosome] + 6.7022e-07 prot_P38571 [extracellular] => (4Z,7Z,10Z,13Z,16Z)-DPA [lysosome] + cholesterol [lysosome] + H+ [lysosome] | several | - | LIPA | -
(No1) | cholesterol-ester-5,8,11,14,17-eico [lysosome] + H2O [lysosome] + 6.7022e-07 prot_P38571 [extracellular] => cholesterol [lysosome] + EPA [lysosome] + H+ [lysosome] | several | - | LIPA | -
(No1) | cholesterol-ester-5,8,11-eico [lysosome] + H2O [lysosome] + 6.7022e-07 prot_P38571 [extracellular] => cholesterol [lysosome] + mead acid [lysosome] | several | - | LIPA | -
(No1) | cholesterol-ester-5-tetra [lysosome] + H2O [lysosome] + 6.7022e-07 prot_P38571 [extracellular] => cholesterol [lysosome] + H+ [lysosome] + physeteric acid [lysosome] | several | - | LIPA | -
(No1) | cholesterol-ester-6,9,12,15,18,21-tetra [lysosome] + H2O [lysosome] + 6.7022e-07 prot_P38571 [extracellular] => (6Z,9Z,12Z,15Z,18Z,21Z)-THA [lysosome] + cholesterol [lysosome] + H+ [lysosome] | several | - | LIPA | -
(No1) | cholesterol-ester-6,9,12,15,18-tetraco [lysosome] + H2O [lysosome] + 6.7022e-07 prot_P38571 [extracellular] => (6Z,9Z,12Z,15Z,18Z)-TPA [lysosome] + cholesterol [lysosome] + H+ [lysosome] | several | - | LIPA | -
(No1) | cholesterol-ester-6,9,12,15-octa [lysosome] + H2O [lysosome] + 6.7022e-07 prot_P38571 [extracellular] => cholesterol [lysosome] + H+ [lysosome] + stearidonic acid [lysosome] | several | - | LIPA | -
(No1) | cholesterol-ester-6,9-octa [lysosome] + H2O [lysosome] + 6.7022e-07 prot_P38571 [extracellular] => (6Z,9Z)-octadecadienoic acid [lysosome] + cholesterol [lysosome] + H+ [lysosome] | several | - | LIPA | -
(No1) | cholesterol-ester-7,10,13,16,19-docosa [lysosome] + H2O [lysosome] + 6.7022e-07 prot_P38571 [extracellular] => cholesterol [lysosome] + DPA [lysosome] + H+ [lysosome] | several | - | LIPA | -
(No1) | cholesterol-ester-7,10,13,16-docosa [lysosome] + H2O [lysosome] + 6.7022e-07 prot_P38571 [extracellular] => adrenic acid [lysosome] + cholesterol [lysosome] + H+ [lysosome] | several | - | LIPA | -
(No1) | cholesterol-ester-7-hexa [lysosome] + H2O [lysosome] + 6.7022e-07 prot_P38571 [extracellular] => 7-palmitoleic acid [lysosome] + cholesterol [lysosome] + H+ [lysosome] | several | - | LIPA | -
(No1) | cholesterol-ester-7-octade [lysosome] + H2O [lysosome] + 6.7022e-07 prot_P38571 [extracellular] => (7Z)-octadecenoic acid [lysosome] + cholesterol [lysosome] + H+ [lysosome] | several | - | LIPA | -
(No1) | cholesterol-ester-7-tetrade [lysosome] + H2O [lysosome] + 6.7022e-07 prot_P38571 [extracellular] => (7Z)-tetradecenoic acid [lysosome] + cholesterol [lysosome] + H+ [lysosome] | several | - | LIPA | -
(No1) | cholesterol-ester-8,11,14,17-eico [lysosome] + H2O [lysosome] + 6.7022e-07 prot_P38571 [extracellular] => cholesterol [lysosome] + H+ [lysosome] + omega-3-arachidonic acid [lysosome] | several | - | LIPA | -
(No1) | cholesterol-ester-8,11-eico [lysosome] + H2O [lysosome] + 6.7022e-07 prot_P38571 [extracellular] => 8,11-eicosadienoic acid [lysosome] + cholesterol [lysosome] + H+ [lysosome] | several | - | LIPA | -
(No1) | cholesterol-ester-9,12,15,18,21-tetra [lysosome] + H2O [lysosome] + 6.7022e-07 prot_P38571 [extracellular] => (9Z,12Z,15Z,18Z,21Z)-TPA [lysosome] + cholesterol [lysosome] + H+ [lysosome] | several | - | LIPA | -
(No1) | cholesterol-ester-9,12,15,18-tetraco [lysosome] + H2O [lysosome] + 6.7022e-07 prot_P38571 [extracellular] => (9Z,12Z,15Z,18Z)-TTA [lysosome] + cholesterol [lysosome] + H+ [lysosome] | several | - | LIPA | -
(No1) | cholesterol-ester-9-eicose [lysosome] + H2O [lysosome] + 6.7022e-07 prot_P38571 [extracellular] => 9-eicosenoic acid [lysosome] + cholesterol [lysosome] + H+ [lysosome] | several | - | LIPA | -
(No1) | cholesterol-ester-9-heptade [lysosome] + H2O [lysosome] + 6.7022e-07 prot_P38571 [extracellular] => 9-heptadecylenic acid [lysosome] + cholesterol [lysosome] + H+ [lysosome] | several | - | LIPA | -
(No1) | cholesterol-ester-9-octa [lysosome] + H2O [lysosome] + 6.7022e-07 prot_P38571 [extracellular] => cholesterol [lysosome] + elaidate [lysosome] + H+ [lysosome] | several | - | LIPA | -
(No1) | cholesterol-ester-9-tetrade [lysosome] + H2O [lysosome] + 6.7022e-07 prot_P38571 [extracellular] => (9E)-tetradecenoic acid [lysosome] + cholesterol [lysosome] + H+ [lysosome] | several | - | LIPA | -
(No1) | cholesterol-ester-arach [lysosome] + H2O [lysosome] + 6.7022e-07 prot_P38571 [extracellular] => arachidonate [lysosome] + cholesterol [lysosome] + H+ [lysosome] | several | - | LIPA | -
(No1) | cholesterol-ester-cis-vac [lysosome] + H2O [lysosome] + 6.7022e-07 prot_P38571 [extracellular] => cholesterol [lysosome] + cis-vaccenic acid [lysosome] + H+ [lysosome] | several | - | LIPA | -
(No1) | cholesterol-ester-dihomo-gamma [lysosome] + H2O [lysosome] + 6.7022e-07 prot_P38571 [extracellular] => cholesterol [lysosome] + dihomo-gamma-linolenate [lysosome] + H+ [lysosome] | several | - | LIPA | -
(No1) | cholesterol-ester-docosa [lysosome] + H2O [lysosome] + 6.7022e-07 prot_P38571 [extracellular] => behenic acid [lysosome] + cholesterol [lysosome] + H+ [lysosome] | several | - | LIPA | -
(No1) | cholesterol-ester-eico [lysosome] + H2O [lysosome] + 6.7022e-07 prot_P38571 [extracellular] => cholesterol [lysosome] + eicosanoate [lysosome] + H+ [lysosome] | several | - | LIPA | -
(No1) | cholesterol-ester-gamma-lin [lysosome] + H2O [lysosome] + 6.7022e-07 prot_P38571 [extracellular] => cholesterol [lysosome] + gamma-linolenate [lysosome] + H+ [lysosome] | several | - | LIPA | -
(No1) | cholesterol-ester-heneico [lysosome] + H2O [lysosome] + 6.7022e-07 prot_P38571 [extracellular] => cholesterol [lysosome] + H+ [lysosome] + henicosanoic acid [lysosome] | several | - | LIPA | -
(No1) | cholesterol-ester-hepta [lysosome] + H2O [lysosome] + 6.7022e-07 prot_P38571 [extracellular] => cholesterol [lysosome] + H+ [lysosome] + margaric acid [lysosome] | several | - | LIPA | -
(No1) | cholesterol-ester-hexacosa [lysosome] + H2O [lysosome] + 6.7022e-07 prot_P38571 [extracellular] => cerotic acid [lysosome] + cholesterol [lysosome] + H+ [lysosome] | several | - | LIPA | -
(No1) | cholesterol-ester-hexecose [lysosome] + H2O [lysosome] + 6.7022e-07 prot_P38571 [extracellular] => cholesterol [lysosome] + H+ [lysosome] + ximenic acid [lysosome] | several | - | LIPA | -
(No1) | cholesterol-ester-laur [lysosome] + H2O [lysosome] + 6.7022e-07 prot_P38571 [extracellular] => cholesterol [lysosome] + H+ [lysosome] + lauric acid [lysosome] | several | - | LIPA | -
(No1) | cholesterol-ester-lin [lysosome] + H2O [lysosome] + 6.7022e-07 prot_P38571 [extracellular] => cholesterol [lysosome] + H+ [lysosome] + linoleate [lysosome] | several | - | LIPA | -
(No1) | cholesterol-ester-linolen [lysosome] + H2O [lysosome] + 6.7022e-07 prot_P38571 [extracellular] => cholesterol [lysosome] + H+ [lysosome] + linolenate [lysosome] | several | - | LIPA | -
(No1) | cholesterol-ester-myrist [lysosome] + H2O [lysosome] + 6.7022e-07 prot_P38571 [extracellular] => cholesterol [lysosome] + H+ [lysosome] + myristic acid [lysosome] | several | - | LIPA | -
HMR_3622 | cholesterol-ester pool => 0.0001 cholesterol-ester-10,13,16,19-docosa + 0.0001 cholesterol-ester-10,13,16-docosa + 0.0001 cholesterol-ester-10-hepta + 0.0001 cholesterol-ester-11,14,17-eico + 0.0001 cholesterol-ester-11,14-eicosa + 0.0001 cholesterol-ester-11-docose + 0.0001 cholesterol-ester-11-eico + 0.0001 cholesterol-ester-12,15,18,21-tetracosa + 0.0001 cholesterol-ester-13,16,19-doco + 0.0001 cholesterol-ester-13,16-docosa + 0.0001 cholesterol-ester-13-docose + 0.0001 cholesterol-ester-13-eicose + 0.0001 cholesterol-ester-13-octade + 0.0001 cholesterol-ester-15-tetra + 0.0041 cholesterol-ester-4,7,10,13,16,19-doco + 0.0001 cholesterol-ester-4,7,10,13,16-docosa + 0.0071 cholesterol-ester-5,8,11,14,17-eico + 0.0001 cholesterol-ester-5,8,11-eico + 0.0001 cholesterol-ester-5-tetra + 0.0001 cholesterol-ester-6,9,12,15,18,21-tetra + 0.0001 cholesterol-ester-6,9,12,15,18-tetraco + 0.0001 cholesterol-ester-6,9,12,15-octa + 0.0001 cholesterol-ester-6,9-octa + 0.0001 cholesterol-ester-7,10,13,16,19-docosa + 0.0001 cholesterol-ester-7,10,13,16-docosa + 0.0406 cholesterol-ester-7-hexa + 0.0001 cholesterol-ester-7-octade + 0.0001 cholesterol-ester-7-tetrade + 0.0001 cholesterol-ester-8,11,14,17-eico + 0.0001 cholesterol-ester-8,11-eico + 0.0001 cholesterol-ester-9,12,15,18,21-tetra + 0.0001 cholesterol-ester-9,12,15,18-tetraco + 0.0001 cholesterol-ester-9-eicose + 0.0001 cholesterol-ester-9-heptade + 0.0001 cholesterol-ester-9-octa + 0.0001 cholesterol-ester-9-tetrade + 0.0518 cholesterol-ester-arach + 0.0001 cholesterol-ester-cis-vac + 0.005 cholesterol-ester-dihomo-gamma + 0.0001 cholesterol-ester-docosa + 0.0001 cholesterol-ester-eico + 0.0001 cholesterol-ester-gamma-lin + 0.0001 cholesterol-ester-heneico + 0.0001 cholesterol-ester-hepta + 0.0001 cholesterol-ester-hexacosa + 0.0001 cholesterol-ester-hexecose + 0.0001 cholesterol-ester-laur + 0.5254 cholesterol-ester-lin + 0.0061 cholesterol-ester-linolen + 0.0081 cholesterol-ester-myrist + 0.0001 cholesterol-ester-nanode + 0.1958 cholesterol-ester-ol + 0.138 cholesterol-ester-palm + 0.0001 cholesterol-ester-palmn + 0.0001 cholesterol-ester-penta + 0.0132 cholesterol-ester-stea + 0.0001 cholesterol-ester-tetraco + 0.0001 cholesterol-ester-trico + 0.0001 cholesterol-ester-tridec | endoplasmic reticulum | - | - | -
(reversible) | 0.0001 cholesterol-ester-10,13,16,19-docosa + 0.0001 cholesterol-ester-10,13,16-docosa + 0.0001 cholesterol-ester-10-hepta + 0.0001 cholesterol-ester-11,14,17-eico + 0.0001 cholesterol-ester-11,14-eicosa + 0.0001 cholesterol-ester-11-docose + 0.0001 cholesterol-ester-11-eico + 0.0001 cholesterol-ester-12,15,18,21-tetracosa + 0.0001 cholesterol-ester-13,16,19-doco + 0.0001 cholesterol-ester-13,16-docosa + 0.0001 cholesterol-ester-13-docose + 0.0001 cholesterol-ester-13-eicose + 0.0001 cholesterol-ester-13-octade + 0.0001 cholesterol-ester-15-tetra + 0.0041 cholesterol-ester-4,7,10,13,16,19-doco + 0.0001 cholesterol-ester-4,7,10,13,16-docosa + 0.0071 cholesterol-ester-5,8,11,14,17-eico + 0.0001 cholesterol-ester-5,8,11-eico + 0.0001 cholesterol-ester-5-tetra + 0.0001 cholesterol-ester-6,9,12,15,18,21-tetra + 0.0001 cholesterol-ester-6,9,12,15,18-tetraco + 0.0001 cholesterol-ester-6,9,12,15-octa + 0.0001 cholesterol-ester-6,9-octa + 0.0001 cholesterol-ester-7,10,13,16,19-docosa + 0.0001 cholesterol-ester-7,10,13,16-docosa + 0.0406 cholesterol-ester-7-hexa + 0.0001 cholesterol-ester-7-octade + 0.0001 cholesterol-ester-7-tetrade + 0.0001 cholesterol-ester-8,11,14,17-eico + 0.0001 cholesterol-ester-8,11-eico + 0.0001 cholesterol-ester-9,12,15,18,21-tetra + 0.0001 cholesterol-ester-9,12,15,18-tetraco + 0.0001 cholesterol-ester-9-eicose + 0.0001 cholesterol-ester-9-heptade + 0.0001 cholesterol-ester-9-octa + 0.0001 cholesterol-ester-9-tetrade + 0.0518 cholesterol-ester-arach + 0.0001 cholesterol-ester-cis-vac + 0.005 cholesterol-ester-dihomo-gamma + 0.0001 cholesterol-ester-docosa + 0.0001 cholesterol-ester-eico + 0.0001 cholesterol-ester-gamma-lin + 0.0001 cholesterol-ester-heneico + 0.0001 cholesterol-ester-hepta + 0.0001 cholesterol-ester-hexacosa + 0.0001 cholesterol-ester-hexecose + 0.0001 cholesterol-ester-laur + 0.5254 cholesterol-ester-lin + 0.0061 cholesterol-ester-linolen + 0.0081 cholesterol-ester-myrist + 0.0001 cholesterol-ester-nanode + 0.1958 cholesterol-ester-ol + 0.138 cholesterol-ester-palm + 0.0001 cholesterol-ester-palmn + 0.0001 cholesterol-ester-penta + 0.0132 cholesterol-ester-stea + 0.0001 cholesterol-ester-tetraco + 0.0001 cholesterol-ester-trico + 0.0001 cholesterol-ester-tridec => cholesterol-ester pool | endoplasmic reticulum | - | - | -
(No1) | cholesterol-ester-10,13,16,19-docosa [endoplasmic reticulum] + H2O [endoplasmic reticulum] + 6.7022e-07 prot_P38571 [extracellular] => 10,13,16,19-docosatetraenoic acid [endoplasmic reticulum] + cholesterol [endoplasmic reticulum] + H+ [endoplasmic reticulum] | several | - | LIPA | -
(arm) | cholesterol + lauroyl-CoA => pmet_HMR_3625 | endoplasmic reticulum | - | SOAT1 or SOAT2 | -
(No1) | pmet_HMR_3625 [endoplasmic reticulum] + 2.69e-08 prot_P35610 [extracellular] => cholesterol-ester-laur [endoplasmic reticulum] + CoA [endoplasmic reticulum] | several | - | SOAT1 | -
(No1) | cholesterol-ester-laur [endoplasmic reticulum] + H2O [endoplasmic reticulum] + 6.7022e-07 prot_P38571 [extracellular] => cholesterol [endoplasmic reticulum] + H+ [endoplasmic reticulum] + lauric acid [endoplasmic reticulum] | several | - | LIPA | -
(arm) | cholesterol + tridecanoyl-CoA => pmet_HMR_3626 | endoplasmic reticulum | - | SOAT1 or SOAT2 | -
(No1) | 2.69e-08 prot_P35610 [extracellular] + pmet_HMR_3626 [endoplasmic reticulum] => cholesterol-ester-tridec [endoplasmic reticulum] + CoA [endoplasmic reticulum] | several | - | SOAT1 | -
(No1) | cholesterol-ester-tridec [endoplasmic reticulum] + H2O [endoplasmic reticulum] + 6.7022e-07 prot_P38571 [extracellular] => cholesterol [endoplasmic reticulum] + H+ [endoplasmic reticulum] + tridecylic acid [endoplasmic reticulum] | several | - | LIPA | -
(arm) | cholesterol + myristoyl-CoA => pmet_HMR_3627 | endoplasmic reticulum | - | SOAT1 or SOAT2 | -
(No1) | 2.69e-08 prot_P35610 [extracellular] + pmet_HMR_3627 [endoplasmic reticulum] => cholesterol-ester-myrist [endoplasmic reticulum] + CoA [endoplasmic reticulum] | several | - | SOAT1 | -
(No1) | cholesterol-ester-myrist [endoplasmic reticulum] + H2O [endoplasmic reticulum] + 6.7022e-07 prot_P38571 [extracellular] => cholesterol [endoplasmic reticulum] + H+ [endoplasmic reticulum] + myristic acid [endoplasmic reticulum] | several | - | LIPA | -
(arm) | (9E)-tetradecenoyl-CoA + cholesterol => pmet_HMR_3628 | endoplasmic reticulum | - | SOAT1 or SOAT2 | -
(No1) | 2.69e-08 prot_P35610 [extracellular] + pmet_HMR_3628 [endoplasmic reticulum] => cholesterol-ester-9-tetrade [endoplasmic reticulum] + CoA [endoplasmic reticulum] | several | - | SOAT1 | -
(No1) | cholesterol-ester-9-tetrade [endoplasmic reticulum] + H2O [endoplasmic reticulum] + 6.7022e-07 prot_P38571 [extracellular] => (9E)-tetradecenoic acid [endoplasmic reticulum] + cholesterol [endoplasmic reticulum] + H+ [endoplasmic reticulum] | several | - | LIPA | -
(arm) | (7Z)-tetradecenoyl-CoA + cholesterol => pmet_HMR_3629 | endoplasmic reticulum | - | SOAT1 or SOAT2 | -
(No1) | 2.69e-08 prot_P35610 [extracellular] + pmet_HMR_3629 [endoplasmic reticulum] => cholesterol-ester-7-tetrade [endoplasmic reticulum] + CoA [endoplasmic reticulum] | several | - | SOAT1 | -
(No1) | cholesterol-ester-7-tetrade [endoplasmic reticulum] + H2O [endoplasmic reticulum] + 6.7022e-07 prot_P38571 [extracellular] => (7Z)-tetradecenoic acid [endoplasmic reticulum] + cholesterol [endoplasmic reticulum] + H+ [endoplasmic reticulum] | several | - | LIPA | -
(arm) | 5-tetradecenoyl-CoA + cholesterol => pmet_HMR_3630 | endoplasmic reticulum | - | SOAT1 or SOAT2 | -
(No1) | 2.69e-08 prot_P35610 [extracellular] + pmet_HMR_3630 [endoplasmic reticulum] => cholesterol-ester-5-tetra [endoplasmic reticulum] + CoA [endoplasmic reticulum] | several | - | SOAT1 | -
(No1) | cholesterol-ester-5-tetra [endoplasmic reticulum] + H2O [endoplasmic reticulum] + 6.7022e-07 prot_P38571 [extracellular] => cholesterol [endoplasmic reticulum] + H+ [endoplasmic reticulum] + physeteric acid [endoplasmic reticulum] | several | - | LIPA | -
(arm) | cholesterol + pentadecanoyl-CoA => pmet_HMR_3631 | endoplasmic reticulum | - | SOAT1 or SOAT2 | -
(No1) | 2.69e-08 prot_P35610 [extracellular] + pmet_HMR_3631 [endoplasmic reticulum] => cholesterol-ester-penta [endoplasmic reticulum] + CoA [endoplasmic reticulum] | several | - | SOAT1 | -
(No1) | cholesterol-ester-penta [endoplasmic reticulum] + H2O [endoplasmic reticulum] + 6.7022e-07 prot_P38571 [extracellular] => cholesterol [endoplasmic reticulum] + H+ [endoplasmic reticulum] + pentadecylic acid [endoplasmic reticulum] | several | - | LIPA | -
(arm) | cholesterol + palmitoyl-CoA => pmet_HMR_3632 | endoplasmic reticulum | - | SOAT1 or SOAT2 | -
(No1) | 2.69e-08 prot_P35610 [extracellular] + pmet_HMR_3632 [endoplasmic reticulum] => cholesterol-ester-palm [endoplasmic reticulum] + CoA [endoplasmic reticulum] | several | - | SOAT1 | -
(No1) | cholesterol-ester-palm [endoplasmic reticulum] + H2O [endoplasmic reticulum] + 6.7022e-07 prot_P38571 [extracellular] => cholesterol [endoplasmic reticulum] + H+ [endoplasmic reticulum] + palmitate [endoplasmic reticulum] | several | - | LIPA | -
(arm) | 7-hexadecenoyl-CoA + cholesterol => pmet_HMR_3633 | endoplasmic reticulum | - | SOAT1 or SOAT2 | -
(No1) | 2.69e-08 prot_P35610 [extracellular] + pmet_HMR_3633 [endoplasmic reticulum] => cholesterol-ester-7-hexa [endoplasmic reticulum] + CoA [endoplasmic reticulum] | several | - | SOAT1 | -
(No1) | cholesterol-ester-7-hexa [endoplasmic reticulum] + H2O [endoplasmic reticulum] + 6.7022e-07 prot_P38571 [extracellular] => 7-palmitoleic acid [endoplasmic reticulum] + cholesterol [endoplasmic reticulum] + H+ [endoplasmic reticulum] | several | - | LIPA | -
(arm) | cholesterol + palmitoleoyl-CoA => pmet_HMR_3634 | endoplasmic reticulum | - | SOAT1 or SOAT2 | -
(No1) | 2.69e-08 prot_P35610 [extracellular] + pmet_HMR_3634 [endoplasmic reticulum] => cholesterol-ester-palmn [endoplasmic reticulum] + CoA [endoplasmic reticulum] | several | - | SOAT1 | -
(No1) | cholesterol-ester-palmn [endoplasmic reticulum] + H2O [endoplasmic reticulum] + 6.7022e-07 prot_P38571 [extracellular] => cholesterol [endoplasmic reticulum] + palmitolate [endoplasmic reticulum] | several | - | LIPA | -
(arm) | cholesterol + heptadecanoyl-CoA => pmet_HMR_3635 | endoplasmic reticulum | - | SOAT1 or SOAT2 | -
(No1) | 2.69e-08 prot_P35610 [extracellular] + pmet_HMR_3635 [endoplasmic reticulum] => cholesterol-ester-hepta [endoplasmic reticulum] + CoA [endoplasmic reticulum] | several | - | SOAT1 | -
(No1) | cholesterol-ester-hepta [endoplasmic reticulum] + H2O [endoplasmic reticulum] + 6.7022e-07 prot_P38571 [extracellular] => cholesterol [endoplasmic reticulum] + H+ [endoplasmic reticulum] + margaric acid [endoplasmic reticulum] | several | - | LIPA | -
(arm) | (10Z)-heptadecenoyl-CoA + cholesterol => pmet_HMR_3636 | endoplasmic reticulum | - | SOAT1 or SOAT2 | -
(No1) | 2.69e-08 prot_P35610 [extracellular] + pmet_HMR_3636 [endoplasmic reticulum] => cholesterol-ester-10-hepta [endoplasmic reticulum] + CoA [endoplasmic reticulum] | several | - | SOAT1 | -
(No1) | cholesterol-ester-10-hepta [endoplasmic reticulum] + H2O [endoplasmic reticulum] + 6.7022e-07 prot_P38571 [extracellular] => (10Z)-heptadecenoic acid [endoplasmic reticulum] + cholesterol [endoplasmic reticulum] + H+ [endoplasmic reticulum] | several | - | LIPA | -
(arm) | 9-heptadecenoyl-CoA + cholesterol => pmet_HMR_3637 | endoplasmic reticulum | - | SOAT1 or SOAT2 | -
(No1) | 2.69e-08 prot_P35610 [extracellular] + pmet_HMR_3637 [endoplasmic reticulum] => cholesterol-ester-9-heptade [endoplasmic reticulum] + CoA [endoplasmic reticulum] | several | - | SOAT1 | -
(No1) | cholesterol-ester-9-heptade [endoplasmic reticulum] + H2O [endoplasmic reticulum] + 6.7022e-07 prot_P38571 [extracellular] => 9-heptadecylenic acid [endoplasmic reticulum] + cholesterol [endoplasmic reticulum] + H+ [endoplasmic reticulum] | several | - | LIPA | -
(arm) | cholesterol + stearoyl-CoA => pmet_HMR_3638 | endoplasmic reticulum | - | SOAT1 or SOAT2 | -
(No1) | 2.69e-08 prot_P35610 [extracellular] + pmet_HMR_3638 [endoplasmic reticulum] => cholesterol-ester-stea [endoplasmic reticulum] + CoA [endoplasmic reticulum] | several | - | SOAT1 | -
(No1) | cholesterol-ester-stea [endoplasmic reticulum] + H2O [endoplasmic reticulum] + 6.7022e-07 prot_P38571 [extracellular] => cholesterol [endoplasmic reticulum] + H+ [endoplasmic reticulum] + stearate [endoplasmic reticulum] | several | - | LIPA | -
(arm) | (13Z)-octadecenoyl-CoA + cholesterol => pmet_HMR_3639 | endoplasmic reticulum | - | SOAT1 or SOAT2 | -
(No1) | 2.69e-08 prot_P35610 [extracellular] + pmet_HMR_3639 [endoplasmic reticulum] => cholesterol-ester-13-octade [endoplasmic reticulum] + CoA [endoplasmic reticulum] | several | - | SOAT1 | -
(No1) | cholesterol-ester-13-octade [endoplasmic reticulum] + H2O [endoplasmic reticulum] + 6.7022e-07 prot_P38571 [extracellular] => (13Z)-octadecenoic acid [endoplasmic reticulum] + cholesterol [endoplasmic reticulum] + H+ [endoplasmic reticulum] | several | - | LIPA | -
(arm) | cholesterol + cis-vaccenoyl-CoA => pmet_HMR_3640 | endoplasmic reticulum | - | SOAT1 or SOAT2 | -
(No1) | 2.69e-08 prot_P35610 [extracellular] + pmet_HMR_3640 [endoplasmic reticulum] => cholesterol-ester-cis-vac [endoplasmic reticulum] + CoA [endoplasmic reticulum] | several | - | SOAT1 | -
(No1) | cholesterol-ester-cis-vac [endoplasmic reticulum] + H2O [endoplasmic reticulum] + 6.7022e-07 prot_P38571 [extracellular] => cholesterol [endoplasmic reticulum] + cis-vaccenic acid [endoplasmic reticulum] + H+ [endoplasmic reticulum] | several | - | LIPA | -
(arm) | cholesterol + oleoyl-CoA => pmet_HMR_3641 | endoplasmic reticulum | - | SOAT1 or SOAT2 | -
(No1) | 2.69e-08 prot_P35610 [extracellular] + pmet_HMR_3641 [endoplasmic reticulum] => cholesterol-ester-ol [endoplasmic reticulum] + CoA [endoplasmic reticulum] | several | - | SOAT1 | -
(No1) | cholesterol-ester-ol [endoplasmic reticulum] + H2O [endoplasmic reticulum] + 6.7022e-07 prot_P38571 [extracellular] => cholesterol [endoplasmic reticulum] + H+ [endoplasmic reticulum] + oleate [endoplasmic reticulum] | several | - | LIPA | -
(arm) | (9E)-octadecenoyl-CoA + cholesterol => pmet_HMR_3642 | endoplasmic reticulum | - | SOAT1 or SOAT2 | -
(No1) | 2.69e-08 prot_P35610 [extracellular] + pmet_HMR_3642 [endoplasmic reticulum] => cholesterol-ester-9-octa [endoplasmic reticulum] + CoA [endoplasmic reticulum] | several | - | SOAT1 | -
(No1) | cholesterol-ester-9-octa [endoplasmic reticulum] + H2O [endoplasmic reticulum] + 6.7022e-07 prot_P38571 [extracellular] => cholesterol [endoplasmic reticulum] + elaidate [endoplasmic reticulum] + H+ [endoplasmic reticulum] | several | - | LIPA | -
(arm) | (7Z)-octadecenoyl-CoA + cholesterol => pmet_HMR_3643 | endoplasmic reticulum | - | SOAT1 or SOAT2 | -
(No1) | 2.69e-08 prot_P35610 [extracellular] + pmet_HMR_3643 [endoplasmic reticulum] => cholesterol-ester-7-octade [endoplasmic reticulum] + CoA [endoplasmic reticulum] | several | - | SOAT1 | -
(No1) | cholesterol-ester-7-octade [endoplasmic reticulum] + H2O [endoplasmic reticulum] + 6.7022e-07 prot_P38571 [extracellular] => (7Z)-octadecenoic acid [endoplasmic reticulum] + cholesterol [endoplasmic reticulum] + H+ [endoplasmic reticulum] | several | - | LIPA | -
(arm) | (6Z,9Z)-octadecadienoyl-CoA + cholesterol => pmet_HMR_3644 | endoplasmic reticulum | - | SOAT1 or SOAT2 | -
(No1) | 2.69e-08 prot_P35610 [extracellular] + pmet_HMR_3644 [endoplasmic reticulum] => cholesterol-ester-6,9-octa [endoplasmic reticulum] + CoA [endoplasmic reticulum] | several | - | SOAT1 | -
(No1) | cholesterol-ester-6,9-octa [endoplasmic reticulum] + H2O [endoplasmic reticulum] + 6.7022e-07 prot_P38571 [extracellular] => (6Z,9Z)-octadecadienoic acid [endoplasmic reticulum] + cholesterol [endoplasmic reticulum] + H+ [endoplasmic reticulum] | several | - | LIPA | -
(arm) | cholesterol + nonadecanoyl-CoA => pmet_HMR_3645 | endoplasmic reticulum | - | SOAT1 or SOAT2 | -
(No1) | 2.69e-08 prot_P35610 [extracellular] + pmet_HMR_3645 [endoplasmic reticulum] => cholesterol-ester-nanode [endoplasmic reticulum] + CoA [endoplasmic reticulum] | several | - | SOAT1 | -
(No1) | cholesterol-ester-nanode [endoplasmic reticulum] + H2O [endoplasmic reticulum] + 6.7022e-07 prot_P38571 [extracellular] => cholesterol [endoplasmic reticulum] + H+ [endoplasmic reticulum] + nonadecylic acid [endoplasmic reticulum] | several | - | LIPA | -
(arm) | cholesterol + eicosanoyl-CoA => pmet_HMR_3646 | endoplasmic reticulum | - | SOAT1 or SOAT2 | -
(No1) | 2.69e-08 prot_P35610 [extracellular] + pmet_HMR_3646 [endoplasmic reticulum] => cholesterol-ester-eico [endoplasmic reticulum] + CoA [endoplasmic reticulum] | several | - | SOAT1 | -
(No1) | cholesterol-ester-eico [endoplasmic reticulum] + H2O [endoplasmic reticulum] + 6.7022e-07 prot_P38571 [extracellular] => cholesterol [endoplasmic reticulum] + eicosanoate [endoplasmic reticulum] + H+ [endoplasmic reticulum] | several | - | LIPA | -
(arm) | (13Z)-eicosenoyl-CoA + cholesterol => pmet_HMR_3647 | endoplasmic reticulum | - | SOAT1 or SOAT2 | -
(No1) | 2.69e-08 prot_P35610 [extracellular] + pmet_HMR_3647 [endoplasmic reticulum] => cholesterol-ester-13-eicose [endoplasmic reticulum] + CoA [endoplasmic reticulum] | several | - | SOAT1 | -
(No1) | cholesterol-ester-13-eicose [endoplasmic reticulum] + H2O [endoplasmic reticulum] + 6.7022e-07 prot_P38571 [extracellular] => (13Z)-eicosenoic acid [endoplasmic reticulum] + cholesterol [endoplasmic reticulum] + H+ [endoplasmic reticulum] | several | - | LIPA | -
(arm) | (11Z)-eicosenoyl-CoA + cholesterol => pmet_HMR_3648 | endoplasmic reticulum | - | SOAT1 or SOAT2 | -
(No1) | 2.69e-08 prot_P35610 [extracellular] + pmet_HMR_3648 [endoplasmic reticulum] => cholesterol-ester-11-eico [endoplasmic reticulum] + CoA [endoplasmic reticulum] | several | - | SOAT1 | -
(No1) | cholesterol-ester-11-eico [endoplasmic reticulum] + H2O [endoplasmic reticulum] + 6.7022e-07 prot_P38571 [extracellular] => cholesterol [endoplasmic reticulum] + cis-gondoic acid [endoplasmic reticulum] | several | - | LIPA | -
(arm) | 9-eicosenoyl-CoA + cholesterol => pmet_HMR_3649 | endoplasmic reticulum | - | SOAT1 or SOAT2 | -
(No1) | 2.69e-08 prot_P35610 [extracellular] + pmet_HMR_3649 [endoplasmic reticulum] => cholesterol-ester-9-eicose [endoplasmic reticulum] + CoA [endoplasmic reticulum] | several | - | SOAT1 | -
(No1) | cholesterol-ester-9-eicose [endoplasmic reticulum] + H2O [endoplasmic reticulum] + 6.7022e-07 prot_P38571 [extracellular] => 9-eicosenoic acid [endoplasmic reticulum] + cholesterol [endoplasmic reticulum] + H+ [endoplasmic reticulum] | several | - | LIPA | -
(arm) | (8Z,11Z)-eicosadienoyl-CoA + cholesterol => pmet_HMR_3650 | endoplasmic reticulum | - | SOAT1 or SOAT2 | -
(No1) | 2.69e-08 prot_P35610 [extracellular] + pmet_HMR_3650 [endoplasmic reticulum] => cholesterol-ester-8,11-eico [endoplasmic reticulum] + CoA [endoplasmic reticulum] | several | - | SOAT1 | -
(No1) | cholesterol-ester-8,11-eico [endoplasmic reticulum] + H2O [endoplasmic reticulum] + 6.7022e-07 prot_P38571 [extracellular] => 8,11-eicosadienoic acid [endoplasmic reticulum] + cholesterol [endoplasmic reticulum] + H+ [endoplasmic reticulum] | several | - | LIPA | -
(arm) | (5Z,8Z,11Z)-eicosatrienoyl-CoA + cholesterol => pmet_HMR_3651 | endoplasmic reticulum | - | SOAT1 or SOAT2 | -
(No1) | 2.69e-08 prot_P35610 [extracellular] + pmet_HMR_3651 [endoplasmic reticulum] => cholesterol-ester-5,8,11-eico [endoplasmic reticulum] + CoA [endoplasmic reticulum] | several | - | SOAT1 | -